Oxidative phosphorylation in an organism or community that the file does not name
Subsystem of iNS937 (AdrianoSilva19/Lipid_GEM), a genome-scale metabolic model of an organism or community that the file does not name. It holds 7 reactions and 16 genes.

reaction | equation | compartment | EC | gene rule | PMID
IDPh: Inorganic diphosphatase | H2O + Diphosphate -> 2 Phosphate | H | 3.6.1.1 | evm.model.NODE_1314_length_44102_cov_33.204391.13 or evm.model.NODE_9573_length_63558_cov_31.496885.5 | -
IDPm: inorganic pyrophosphatase | H2O + Diphosphate -> 2 Phosphate | mitochondrion | 3.6.1.1 | evm.model.NODE_1314_length_44102_cov_33.204391.13 or evm.model.NODE_9573_length_63558_cov_31.496885.5 | -
SUCDH(q8)m: succinate dehydrogenase (ubiquinone) | Ubiquinone + Succinate <-> Fumarate + Ubiquinol | mitochondrion | - | NSV4U001497.m.16781 and evm.model.NODE_185_length_21168_cov_40.706112.1 | -
SUCDHm: succinate dehydrogenase Complex II | FAD + Succinate -> FADH2 + Fumarate | mitochondrion | - | NSV4U010421.m.29221 | -
CCP2m: Cytochrome c peroxidase, mitochondrial | 2 Ferrocytochrome c + 2 H+ + Hydrogen peroxide -> 2 Ferricytochrome c + 2 H2O | mitochondrion | - | evm.model.NODE_742_length_63355_cov_26.145277.8 | -
CYOR(q8)m: ubiquinol-cytochrome c oxidoreductase Complex III | 2 Ferricytochrome c [mitochondrion] + 2 H+ [mitochondrion] + Ubiquinol [mitochondrion] -> 2 Ferrocytochrome c [mitochondrion] + 4 H+ [cytoplasm] + Ubiquinone [mitochondrion] | several | - | (evm.model.NODE_4932_length_33462_cov_21.923407.2 or evm.model.NODE_6128_length_8972_cov_28.736067.2 or evm.model.NODE_999_length_4635_cov_25.911112.2) and evm.model.NODE_1293_length_138555_cov_23.791967.17 and evm.model.NODE_5746_length_133249_cov_26.729649.21 and (evm.model.NODE_372_length_17042_cov_30.369909.7 or evm.model.NODE_147_length_78878_cov_27.800312.16) | -
CYOO6m: cytochrome c oxidase Complex IV | 4 Ferrocytochrome c [mitochondrion] + 8 H+ [mitochondrion] + O2 [mitochondrion] -> 4 Ferricytochrome c [mitochondrion] + 4 H+ [cytoplasm] + 2 H2O [mitochondrion] | several | - | 537cox1_mt and 537cox2_mt and 537cox3_mt | -

Genes: evm.model.NODE_742_length_63355_cov_26.145277.8, 537cox1_mt, 537cox2_mt, 537cox3_mt, evm.model.NODE_4932_length_33462_cov_21.923407.2, evm.model.NODE_6128_length_8972_cov_28.736067.2, evm.model.NODE_999_length_4635_cov_25.911112.2, evm.model.NODE_1293_length_138555_cov_23.791967.17, evm.model.NODE_5746_length_133249_cov_26.729649.21, evm.model.NODE_372_length_17042_cov_30.369909.7, evm.model.NODE_147_length_78878_cov_27.800312.16, evm.model.NODE_1314_length_44102_cov_33.204391.13, evm.model.NODE_9573_length_63558_cov_31.496885.5, NSV4U001497.m.16781, evm.model.NODE_185_length_21168_cov_40.706112.1, NSV4U010421.m.29221